Pathway: Oxidative phosphorylation - Bordetella pertussis Tohama I
KEGG pathway bpe00190
Organism: Bordetella pertussis Tohama I (Prokaryotes > Bacteria > Betaproteobacteria > Bordetella)
Projected from a reference pathway through KEGG orthologs, so not all of it need apply to this organism.
Class: Metabolism > Energy metabolism

Reactions:
Succinate + Quinone => Fumarate + Hydroquinone. Quinone + Succinate <=> Hydroquinone + Fumarate (R02164, EC 1.3.5.1). Catalysed by succinate dehydrogenase flavoprotein subunit: sdhA (BP2361); succinate dehydrogenase iron-sulfur subunit: sdhB (BP2360); succinate dehydrogenase cytochrome b subunit: sdhC (BP2363); succinate dehydrogenase membrane anchor subunit: sdhD (BP2362).
Ubiquinone + NADH + H+ => Ubiquinol + NAD+. Ubiquinone + NADH + H+ + 4 H+ <=> Ubiquinol + NAD+ + 4 H+ (R11945, EC 7.1.1.2). Catalysed by NADH-quinone oxidoreductase subunit A: nuoA (BP0841); NADH-quinone oxidoreductase subunit B: nuoB (BP0842); NADH-quinone oxidoreductase subunit C: nuoC (BP0843); NADH-quinone oxidoreductase subunit D: nuoD (BP0844); NADH-quinone oxidoreductase subunit E: nuoE (BP0845); NADH-quinone oxidoreductase subunit F: nuoF (BP0846); NADH-quinone oxidoreductase subunit G: nuoG (BP0847); NADH-quinone oxidoreductase subunit H: nuoH (BP0848); NADH-quinone oxidoreductase subunit I: nuoI (BP0849); NADH-quinone oxidoreductase subunit J: nuoJ (BP0850); NADH-quinone oxidoreductase subunit K: nuoK (BP0851); NADH-quinone oxidoreductase subunit L: nuoL (BP0852); NADH-quinone oxidoreductase subunit M: nuoM (BP0853); NADH-quinone oxidoreductase subunit N: nuoN (BP0854).

Other genes on the map:
ndh (BP3491): putative NADH dehydrogenase [K03885; EC 1.6.5.9]
petA (BP0277): ubiquinol-cytochrome C reductase iron-sulfur subunit [K00411; EC 7.1.1.8]
petB (BP0276): cytochrome B [K00412]
petC (BP0275): cytochrome C1 precursor [K00413]
BP3735: UbiA prenyltransferase family protein [K02257; EC 2.5.1.141]
BP2728: cytochrome ubiquinol oxidase subunit IV [K02300]
cyoD (BP2930): cytochrome 0 ubiquinol oxidase [K02300]
coIII (BP3740): putative cytochrome c oxidase, subunit III [K02276; EC 7.1.1.9]
ctaD (BP3743): cytochrome c oxidase polypeptide I [K02274; EC 7.1.1.9]
BP3744: putative bifunctional protein [K02275; EC 7.1.1.9]
BP3736: putative cytochrome oxidase assembly protein [K02259; EC 1.17.99.9]
BP2170: probable cytochrome C oxidase subunit [K00405]
BP2171: putative cytochrome C oxidase subunit (periplasmic protein) [K00407]
BP2172: putative cytochrome C oxidase subunit [K00406]
cyoC (BP2931): cytochrome O ubiquinol oxidase [K02299]
BP2729: cytochrome ubiquinol oxidase subunit III [K02299]
BP2730: cytochrome ubiquinol oxidase subunit I [K02298; EC 7.1.1.3]
cyoB (BP2932): ubiquinol oxidase polypeptide I [K02298; EC 7.1.1.3]
cyoA (BP2933): putative ubiquinol oxidase polypeptide II [K02297; EC 7.1.1.3]
cydA (BP0259): cytochrome D ubiquinol oxidase subunit I [K00425; EC 7.1.1.7]
BP3225: putative transmembrane cytochrome oxidase [K00425; EC 7.1.1.7]
cydB (BP0260): cytochrome D ubiquinol oxidase subunit II [K00426; EC 7.1.1.7]
BP3224: putative cytochrome oxidase [K00426; EC 7.1.1.7]
BP0261: putative exported protein [K00424; EC 7.1.1.7]
BP2009: putative cytochrome c [K08738]
cyt (BP3042): cytochrome c-552 precursor [K08738]
atpA (BP3286): ATP synthase alpha chain [K02111; EC 7.1.2.2, 7.2.2.1]
atpD (BP3288): ATP synthase beta chain [K02112; EC 7.1.2.2, 7.2.2.1]
atpG (BP3287): ATP synthase gamma chain [K02115]
atpH (BP3285): ATP synthase delta chain [K02113]
atpC (BP3289): ATP synthase epsilon chain [K02114]
atpB (BP3282): ATP synthase A chain [K02108]
atpF (BP3284): ATP synthase B chain [K02109]
atpE (BP3283): ATP synthase c chain [K02110]
ppa (BP2533): inorganic pyrophosphatase [K01507; EC 3.6.1.1]
ppk (BP1072): polyphosphate kinase [K00937; EC 2.7.4.1]

Modules complete in this genome:
Cytochrome bd ubiquinol oxidase (M00153)
NADH:quinone oxidoreductase, prokaryotes (M00144)
Succinate dehydrogenase, prokaryotes (M00149)
Cytochrome bc1 complex respiratory unit (M00151)
Cytochrome c oxidase, prokaryotes (M00155)
Cytochrome o ubiquinol oxidase (M00417)
F-type ATPase, prokaryotes and chloroplasts (M00157)
